One subsystem of Clostridium_perfringens_ATCC_13124_SEED_model (Waschina/gapseqEval), a genome-scale metabolic model of Clostridium perfringens ATCC 13124: 4 reactions and 4 genes.
The model file names no subsystems; reactions are grouped by the subsystem or pathway that their identifiers have in BiGG, VMH, KEGG or MetaCyc, so a group may be only a fragment of its pathway.

1. S-Adenosyl-L-methionine:tyramine N-methyltransferase, EC 2.1.1.27
   S-Adenosyl-L-methionine + Tyramine <-> S-Adenosyl-homocysteine + H+ + N-Methyltyramine  (cytosol_0)
   Genes: fig|195103.10.peg.1386

2. 5-Oxopent-3-ene-1,2,5-tricarboxylate carboxy-lyase, EC 4.1.1.68
   H+ + 5-Carboxy-2-oxohept-3-enedioate -> CO2 + 2-Hydroxyhepta-2,4-dienedioate  (cytosol_0)
   Genes: fig|195103.10.peg.1065

3. 3,4-Dihydroxyphenylethyleneglycol:NAD+ oxidoreductase, EC 1.1.1.1
   NAD + 3,4-Dihydroxyphenylethyleneglycol <-> NADH + H+ + 3,4-Dihydroxymandelaldehyde  (cytosol_0)
   Genes: fig|195103.10.peg.430 or fig|195103.10.peg.2735

4. L tyrosine phenol lyase deaminating pyruvate forming, EC 4.1.99.2
   H2O + L-Tyrosine -> Pyruvate + NH3 + Phenol  (cytosol_0)
   Genes: unknown gene

Genes: fig|195103.10.peg.1386, fig|195103.10.peg.1065, fig|195103.10.peg.430, fig|195103.10.peg.2735

Subsystem: Tyrosine metabolism